One subsystem of modelKMX_Humantransferin (edkerk/pcSecYeastSpecies), a genome-scale metabolic model of an organism or community that the file does not name: 21470 reactions and 269 genes (part 23 of 97).
The model file names no subsystems; reactions are grouped by the subsystem or pathway that their identifiers have in BiGG, VMH, KEGG or MetaCyc, so a group may be only a fragment of its pathway.

3527. KLMA 50049 ERAD misfold sec Kar2p complex
   15 H2O[endoplasmic reticulum] + 15 ATP [endoplasmic reticulum] + KLMA_50049 [endoplasmic reticulum] -> 15 H+[endoplasmic reticulum] + 15 phosphate [endoplasmic reticulum] + 15 ADP [endoplasmic reticulum] + KLMA_50049_misf [endoplasmic reticulum]

3528. KLMA 50049 cycle accumulation sec acc kar2p complex
   150 H2O[endoplasmic reticulum] + 150 ATP [endoplasmic reticulum] + KLMA_50049_misf2 [endoplasmic reticulum] -> 150 H+[endoplasmic reticulum] + 150 phosphate [endoplasmic reticulum] + 150 ADP [endoplasmic reticulum] + KLMA_50049_misfolding_acc [endoplasmic reticulum]

3529. KLMA_50049_COPII_TransM_ERGL1B_sec_Sec12p_Sar1p_Sec23p_Sec24p_Bet1p_Bos1p_complex Pre budding complex forming for soluble proteins
   H2O[endoplasmic reticulum] + GTP [endoplasmic reticulum] + KLMA_50049 [endoplasmic reticulum] -> H+[endoplasmic reticulum] + GDP [endoplasmic reticulum] + phosphate [endoplasmic reticulum] + KLMA_50049_COP_coated [endoplasmic reticulum]

3530. KLMA_50049_COPII_common_ERGLA_Sec12p_Sar1p_Sec23p_Sec24p_Erv29p COPII formation
   KLMA_50049_COP_coated [endoplasmic reticulum] -> KLMA 50049 COP coated [cytoplasm]

3531. KLMA_50049_COPII_common_ERGLA_Ypt1p_Uso1p_bug1p_Bet3p_Bet5p_Trs20p_Trs23p_Trs31p_Trs33p COPII fusion
   H2O [cytoplasm] + GTP [cytoplasm] + KLMA 50049 COP coated [cytoplasm] -> H+ [cytoplasm] + phosphate [cytoplasm] + GDP [cytoplasm] + KLMA_50049[Golgi] [Golgi]

3532. KLMA 50065 ERAD misfold sec Kar2p complex
   10 H2O[endoplasmic reticulum] + 10 ATP [endoplasmic reticulum] + KLMA_50065 [endoplasmic reticulum] -> 10 H+[endoplasmic reticulum] + 10 phosphate [endoplasmic reticulum] + 10 ADP [endoplasmic reticulum] + KLMA_50065_misf [endoplasmic reticulum]

3533. KLMA 50065 cycle accumulation sec acc kar2p complex
   100 H2O[endoplasmic reticulum] + 100 ATP [endoplasmic reticulum] + KLMA_50065_misf2 [endoplasmic reticulum] -> 100 H+[endoplasmic reticulum] + 100 phosphate [endoplasmic reticulum] + 100 ADP [endoplasmic reticulum] + KLMA_50065_misfolding_acc [endoplasmic reticulum]

3534. KLMA_50065_COPII_TransM_ERGL1B_sec_Sec12p_Sar1p_Sec23p_Sec24p_Bet1p_Bos1p_complex Pre budding complex forming for soluble proteins
   H2O[endoplasmic reticulum] + GTP [endoplasmic reticulum] + KLMA_50065 [endoplasmic reticulum] -> H+[endoplasmic reticulum] + GDP [endoplasmic reticulum] + phosphate [endoplasmic reticulum] + KLMA_50065_COP_coated [endoplasmic reticulum]

3535. KLMA_50065_COPII_common_ERGLA_Sec12p_Sar1p_Sec23p_Sec24p_Erv29p COPII formation
   KLMA_50065_COP_coated [endoplasmic reticulum] -> KLMA 50065 COP coated [cytoplasm]

3536. KLMA_50065_COPII_common_ERGLA_Ypt1p_Uso1p_bug1p_Bet3p_Bet5p_Trs20p_Trs23p_Trs31p_Trs33p COPII fusion
   H2O [cytoplasm] + GTP [cytoplasm] + KLMA 50065 COP coated [cytoplasm] -> H+ [cytoplasm] + phosphate [cytoplasm] + GDP [cytoplasm] + KLMA_50065[Golgi] [Golgi]

3537. KLMA_50071_ERNG_FLI_NG_Cwh41p_complex ER Glycan trimming I
   3 H2O[endoplasmic reticulum] + KLMA_50071_G3M9 [endoplasmic reticulum] -> 3 D-glucose[endoplasmic reticulum] + KLMA_50071_G2M9 [endoplasmic reticulum]

3538. KLMA_50071_ERNG_FLII_NG_Rot2p_complex ER Glycan trimming II
   3 H2O[endoplasmic reticulum] + KLMA_50071_G2M9 [endoplasmic reticulum] -> 3 D-glucose[endoplasmic reticulum] + KLMA_50071_G1M9 [endoplasmic reticulum]

3539. KLMA_50071_ERNG_FLIII_NG_Rot2p_complex ER Glycan trimming III
   3 H2O[endoplasmic reticulum] + KLMA_50071_G1M9 [endoplasmic reticulum] -> 3 D-glucose[endoplasmic reticulum] + KLMA_50071_M9 [endoplasmic reticulum]

3540. KLMA_50071_ERNG_FLIV_NG_Mns1p_complex ER demanosylation I
   3 H2O[endoplasmic reticulum] + KLMA_50071_M9 [endoplasmic reticulum] -> 3 D-mannose [endoplasmic reticulum] + KLMA_50071_M8 [endoplasmic reticulum]

3541. KLMA_50071_M8_COPII_TransM_ERGL1B_sec_Sec12p_Sar1p_Sec23p_Sec24p_Bet1p_Bos1p_complex Pre budding complex forming for soluble proteins
   H2O[endoplasmic reticulum] + GTP [endoplasmic reticulum] + KLMA_50071_M8 [endoplasmic reticulum] -> H+[endoplasmic reticulum] + GDP [endoplasmic reticulum] + phosphate [endoplasmic reticulum] + KLMA_50071_M8_COP_coated [endoplasmic reticulum]

3542. KLMA_50071_M8_COPII_common_ERGLA_Sec12p_Sar1p_Sec23p_Sec24p_Erv29p COPII formation
   KLMA_50071_M8_COP_coated [endoplasmic reticulum] -> KLMA 50071 M8 COP coated [cytoplasm]

3543. KLMA_50071_M8_COPII_common_ERGLA_Ypt1p_Uso1p_bug1p_Bet3p_Bet5p_Trs20p_Trs23p_Trs31p_Trs33p COPII fusion
   H2O [cytoplasm] + GTP [cytoplasm] + KLMA 50071 M8 COP coated [cytoplasm] -> H+ [cytoplasm] + phosphate [cytoplasm] + GDP [cytoplasm] + KLMA 50071 M8[Golgi] [Golgi]

3544. KLMA 50071 M9 ERAD misfold sec Kar2p complex
   20 H2O[endoplasmic reticulum] + 20 ATP [endoplasmic reticulum] + KLMA_50071_M9 [endoplasmic reticulum] -> 20 H+[endoplasmic reticulum] + 20 phosphate [endoplasmic reticulum] + 20 ADP [endoplasmic reticulum] + KLMA_50071_M9_misf [endoplasmic reticulum]

3545. KLMA_50071_M9_ER demanosylation_s_ERAD3A_sec_Mns1p_complex
   3 H2O[endoplasmic reticulum] + KLMA_50071_M9_misf_G1 [endoplasmic reticulum] -> 3 D-mannose [endoplasmic reticulum] + KLMA_50071_M9_misf_G2 [endoplasmic reticulum]

3546. KLMA_50071_M9_ERNG_FL_NG_Htm1p_Pdi1P complex ER demanosylation
   3 H2O[endoplasmic reticulum] + KLMA_50071_M9_misf_G2 [endoplasmic reticulum] -> 3 D-mannose [endoplasmic reticulum] + KLMA_50071_M9_misf_G3 [endoplasmic reticulum]

3547. KLMA 50071 M9 cycle accumulation sec acc kar2p complex
   200 H2O[endoplasmic reticulum] + 200 ATP [endoplasmic reticulum] + KLMA_50071_M9_misf2 [endoplasmic reticulum] -> 200 H+[endoplasmic reticulum] + 200 phosphate [endoplasmic reticulum] + 200 ADP [endoplasmic reticulum] + KLMA_50071_M9_misfolding_acc [endoplasmic reticulum]

3548. KLMA 50073 ERAD misfold sec Kar2p complex
   8 H2O[endoplasmic reticulum] + 8 ATP [endoplasmic reticulum] + KLMA_50073 [endoplasmic reticulum] -> 8 H+[endoplasmic reticulum] + 8 phosphate [endoplasmic reticulum] + 8 ADP [endoplasmic reticulum] + KLMA_50073_misf [endoplasmic reticulum]

3549. KLMA 50073 cycle accumulation sec acc kar2p complex
   80 H2O[endoplasmic reticulum] + 80 ATP [endoplasmic reticulum] + KLMA_50073_misf2 [endoplasmic reticulum] -> 80 H+[endoplasmic reticulum] + 80 phosphate [endoplasmic reticulum] + 80 ADP [endoplasmic reticulum] + KLMA_50073_misfolding_acc [endoplasmic reticulum]

3550. KLMA_50073_COPII_TransM_ERGL1B_sec_Sec12p_Sar1p_Sec23p_Sec24p_Bet1p_Bos1p_complex Pre budding complex forming for soluble proteins
   H2O[endoplasmic reticulum] + GTP [endoplasmic reticulum] + KLMA_50073 [endoplasmic reticulum] -> H+[endoplasmic reticulum] + GDP [endoplasmic reticulum] + phosphate [endoplasmic reticulum] + KLMA_50073_COP_coated [endoplasmic reticulum]

3551. KLMA_50073_COPII_common_ERGLA_Sec12p_Sar1p_Sec23p_Sec24p_Erv29p COPII formation
   KLMA_50073_COP_coated [endoplasmic reticulum] -> KLMA 50073 COP coated [cytoplasm]

3552. KLMA_50073_COPII_common_ERGLA_Ypt1p_Uso1p_bug1p_Bet3p_Bet5p_Trs20p_Trs23p_Trs31p_Trs33p COPII fusion
   H2O [cytoplasm] + GTP [cytoplasm] + KLMA 50073 COP coated [cytoplasm] -> H+ [cytoplasm] + phosphate [cytoplasm] + GDP [cytoplasm] + KLMA_50073[Golgi] [Golgi]

3553. KLMA 50087 ERAD misfold sec Kar2p complex
   12 H2O[endoplasmic reticulum] + 12 ATP [endoplasmic reticulum] + KLMA_50087 [endoplasmic reticulum] -> 12 H+[endoplasmic reticulum] + 12 phosphate [endoplasmic reticulum] + 12 ADP [endoplasmic reticulum] + KLMA_50087_misf [endoplasmic reticulum]

3554. KLMA 50087 cycle accumulation sec acc kar2p complex
   120 H2O[endoplasmic reticulum] + 120 ATP [endoplasmic reticulum] + KLMA_50087_misf2 [endoplasmic reticulum] -> 120 H+[endoplasmic reticulum] + 120 phosphate [endoplasmic reticulum] + 120 ADP [endoplasmic reticulum] + KLMA_50087_misfolding_acc [endoplasmic reticulum]

3555. KLMA_50087_COPII_TransM_ERGL1B_sec_Sec12p_Sar1p_Sec23p_Sec24p_Bet1p_Bos1p_complex Pre budding complex forming for soluble proteins
   H2O[endoplasmic reticulum] + GTP [endoplasmic reticulum] + KLMA_50087 [endoplasmic reticulum] -> H+[endoplasmic reticulum] + GDP [endoplasmic reticulum] + phosphate [endoplasmic reticulum] + KLMA_50087_COP_coated [endoplasmic reticulum]

3556. KLMA_50087_COPII_common_ERGLA_Sec12p_Sar1p_Sec23p_Sec24p_Erv29p COPII formation
   KLMA_50087_COP_coated [endoplasmic reticulum] -> KLMA 50087 COP coated [cytoplasm]

3557. KLMA_50087_COPII_common_ERGLA_Ypt1p_Uso1p_bug1p_Bet3p_Bet5p_Trs20p_Trs23p_Trs31p_Trs33p COPII fusion
   H2O [cytoplasm] + GTP [cytoplasm] + KLMA 50087 COP coated [cytoplasm] -> H+ [cytoplasm] + phosphate [cytoplasm] + GDP [cytoplasm] + KLMA_50087[Golgi] [Golgi]

3558. KLMA 50112 ERAD misfold sec Kar2p complex
   3 H2O[endoplasmic reticulum] + 3 ATP [endoplasmic reticulum] + KLMA_50112 [endoplasmic reticulum] -> 3 H+[endoplasmic reticulum] + 3 phosphate [endoplasmic reticulum] + 3 ADP [endoplasmic reticulum] + KLMA_50112_misf [endoplasmic reticulum]

3559. KLMA 50112 cycle accumulation sec acc kar2p complex
   30 H2O[endoplasmic reticulum] + 30 ATP [endoplasmic reticulum] + KLMA_50112_misf2 [endoplasmic reticulum] -> 30 H+[endoplasmic reticulum] + 30 phosphate [endoplasmic reticulum] + 30 ADP [endoplasmic reticulum] + KLMA_50112_misfolding_acc [endoplasmic reticulum]

3560. KLMA_50112_COPII_TransM_ERGL1B_sec_Sec12p_Sar1p_Sec23p_Sec24p_Bet1p_Bos1p_complex Pre budding complex forming for soluble proteins
   H2O[endoplasmic reticulum] + GTP [endoplasmic reticulum] + KLMA_50112 [endoplasmic reticulum] -> H+[endoplasmic reticulum] + GDP [endoplasmic reticulum] + phosphate [endoplasmic reticulum] + KLMA_50112_COP_coated [endoplasmic reticulum]

3561. KLMA_50112_COPII_common_ERGLA_Sec12p_Sar1p_Sec23p_Sec24p_Erv29p COPII formation
   KLMA_50112_COP_coated [endoplasmic reticulum] -> KLMA 50112 COP coated [cytoplasm]

3562. KLMA_50112_COPII_common_ERGLA_Ypt1p_Uso1p_bug1p_Bet3p_Bet5p_Trs20p_Trs23p_Trs31p_Trs33p COPII fusion
   H2O [cytoplasm] + GTP [cytoplasm] + KLMA 50112 COP coated [cytoplasm] -> H+ [cytoplasm] + phosphate [cytoplasm] + GDP [cytoplasm] + KLMA_50112[Golgi] [Golgi]

3563. KLMA 50118 ERAD misfold sec Kar2p complex
   33 H2O[endoplasmic reticulum] + 33 ATP [endoplasmic reticulum] + KLMA_50118 [endoplasmic reticulum] -> 33 H+[endoplasmic reticulum] + 33 phosphate [endoplasmic reticulum] + 33 ADP [endoplasmic reticulum] + KLMA_50118_misf [endoplasmic reticulum]

3564. KLMA 50118 cycle accumulation sec acc kar2p complex
   330 H2O[endoplasmic reticulum] + 330 ATP [endoplasmic reticulum] + KLMA_50118_misf2 [endoplasmic reticulum] -> 330 H+[endoplasmic reticulum] + 330 phosphate [endoplasmic reticulum] + 330 ADP [endoplasmic reticulum] + KLMA_50118_misfolding_acc [endoplasmic reticulum]

3565. KLMA_50118_COPII_TransM_ERGL1B_sec_Sec12p_Sar1p_Sec23p_Sec24p_Bet1p_Bos1p_complex Pre budding complex forming for soluble proteins
   H2O[endoplasmic reticulum] + GTP [endoplasmic reticulum] + KLMA_50118 [endoplasmic reticulum] -> H+[endoplasmic reticulum] + GDP [endoplasmic reticulum] + phosphate [endoplasmic reticulum] + KLMA_50118_COP_coated [endoplasmic reticulum]

3566. KLMA_50118_COPII_common_ERGLA_Sec12p_Sar1p_Sec23p_Sec24p_Erv29p COPII formation
   KLMA_50118_COP_coated [endoplasmic reticulum] -> KLMA 50118 COP coated [cytoplasm]

3567. KLMA_50118_COPII_common_ERGLA_Ypt1p_Uso1p_bug1p_Bet3p_Bet5p_Trs20p_Trs23p_Trs31p_Trs33p COPII fusion
   H2O [cytoplasm] + GTP [cytoplasm] + KLMA 50118 COP coated [cytoplasm] -> H+ [cytoplasm] + phosphate [cytoplasm] + GDP [cytoplasm] + KLMA_50118[Golgi] [Golgi]

3568. KLMA_50121_OG_M1_ERNG_FLI_NG_Cwh41p_complex ER Glycan trimming I
   2 H2O[endoplasmic reticulum] + KLMA_50121_OG_M1_G3M9 [endoplasmic reticulum] -> 2 D-glucose[endoplasmic reticulum] + KLMA_50121_OG_M1_G2M9 [endoplasmic reticulum]

3569. KLMA_50121_OG_M1_ERNG_FLII_NG_Rot2p_complex ER Glycan trimming II
   2 H2O[endoplasmic reticulum] + KLMA_50121_OG_M1_G2M9 [endoplasmic reticulum] -> 2 D-glucose[endoplasmic reticulum] + KLMA_50121_OG_M1_G1M9 [endoplasmic reticulum]

3570. KLMA_50121_OG_M1_ERNG_FLIII_NG_Rot2p_complex ER Glycan trimming III
   2 H2O[endoplasmic reticulum] + KLMA_50121_OG_M1_G1M9 [endoplasmic reticulum] -> 2 D-glucose[endoplasmic reticulum] + KLMA_50121_OG_M1_M9 [endoplasmic reticulum]

3571. KLMA_50121_OG_M1_ERNG_FLIV_NG_Mns1p_complex ER demanosylation I
   2 H2O[endoplasmic reticulum] + KLMA_50121_OG_M1_M9 [endoplasmic reticulum] -> 2 D-mannose [endoplasmic reticulum] + KLMA_50121_OG_M1_M8 [endoplasmic reticulum]

3572. KLMA_50121_OG_M1_M8_COPII_TransM_ERGL1B_sec_Sec12p_Sar1p_Sec23p_Sec24p_Bet1p_Bos1p_complex Pre budding complex forming for soluble proteins
   H2O[endoplasmic reticulum] + GTP [endoplasmic reticulum] + KLMA_50121_OG_M1_M8 [endoplasmic reticulum] -> H+[endoplasmic reticulum] + GDP [endoplasmic reticulum] + phosphate [endoplasmic reticulum] + KLMA_50121_OG_M1_M8_COP_coated [endoplasmic reticulum]

3573. KLMA_50121_OG_M1_M8_COPII_common_ERGLA_Sec12p_Sar1p_Sec23p_Sec24p_Erv29p COPII formation
   KLMA_50121_OG_M1_M8_COP_coated [endoplasmic reticulum] -> KLMA 50121 OG M1 M8 COP coated [cytoplasm]

3574. KLMA_50121_OG_M1_M8_COPII_common_ERGLA_Ypt1p_Uso1p_bug1p_Bet3p_Bet5p_Trs20p_Trs23p_Trs31p_Trs33p COPII fusion
   H2O [cytoplasm] + GTP [cytoplasm] + KLMA 50121 OG M1 M8 COP coated [cytoplasm] -> H+ [cytoplasm] + phosphate [cytoplasm] + GDP [cytoplasm] + KLMA 50121 OG M1 M8[Golgi] [Golgi]

3575. KLMA 50121 OG M1 M9 ERAD misfold sec Kar2p complex
   13 H2O[endoplasmic reticulum] + 13 ATP [endoplasmic reticulum] + KLMA_50121_OG_M1_M9 [endoplasmic reticulum] -> 13 H+[endoplasmic reticulum] + 13 phosphate [endoplasmic reticulum] + 13 ADP [endoplasmic reticulum] + KLMA_50121_OG_M1_M9_misf [endoplasmic reticulum]

3576. KLMA_50121_OG_M1_M9_ER demanosylation_s_ERAD3A_sec_Mns1p_complex
   2 H2O[endoplasmic reticulum] + KLMA_50121_OG_M1_M9_misf_G1 [endoplasmic reticulum] -> 2 D-mannose [endoplasmic reticulum] + KLMA_50121_OG_M1_M9_misf_G2 [endoplasmic reticulum]

3577. KLMA_50121_OG_M1_M9_ERNG_FL_NG_Htm1p_Pdi1P complex ER demanosylation
   2 H2O[endoplasmic reticulum] + KLMA_50121_OG_M1_M9_misf_G2 [endoplasmic reticulum] -> 2 D-mannose [endoplasmic reticulum] + KLMA_50121_OG_M1_M9_misf_G3 [endoplasmic reticulum]

3578. KLMA 50121 OG M1 M9 cycle accumulation sec acc kar2p complex
   130 H2O[endoplasmic reticulum] + 130 ATP [endoplasmic reticulum] + KLMA_50121_OG_M1_M9_misf2 [endoplasmic reticulum] -> 130 H+[endoplasmic reticulum] + 130 phosphate [endoplasmic reticulum] + 130 ADP [endoplasmic reticulum] + KLMA_50121_OG_M1_M9_misfolding_acc [endoplasmic reticulum]

3579. KLMA 50139 ERAD misfold sec Kar2p complex
   15 H2O[endoplasmic reticulum] + 15 ATP [endoplasmic reticulum] + KLMA_50139 [endoplasmic reticulum] -> 15 H+[endoplasmic reticulum] + 15 phosphate [endoplasmic reticulum] + 15 ADP [endoplasmic reticulum] + KLMA_50139_misf [endoplasmic reticulum]

3580. KLMA 50139 cycle accumulation sec acc kar2p complex
   150 H2O[endoplasmic reticulum] + 150 ATP [endoplasmic reticulum] + KLMA_50139_misf2 [endoplasmic reticulum] -> 150 H+[endoplasmic reticulum] + 150 phosphate [endoplasmic reticulum] + 150 ADP [endoplasmic reticulum] + KLMA_50139_misfolding_acc [endoplasmic reticulum]

3581. KLMA_50139_COPII_TransM_ERGL1B_sec_Sec12p_Sar1p_Sec23p_Sec24p_Bet1p_Bos1p_complex Pre budding complex forming for soluble proteins
   H2O[endoplasmic reticulum] + GTP [endoplasmic reticulum] + KLMA_50139 [endoplasmic reticulum] -> H+[endoplasmic reticulum] + GDP [endoplasmic reticulum] + phosphate [endoplasmic reticulum] + KLMA_50139_COP_coated [endoplasmic reticulum]

3582. KLMA_50139_COPII_common_ERGLA_Sec12p_Sar1p_Sec23p_Sec24p_Erv29p COPII formation
   KLMA_50139_COP_coated [endoplasmic reticulum] -> KLMA 50139 COP coated [cytoplasm]

3583. KLMA_50139_COPII_common_ERGLA_Ypt1p_Uso1p_bug1p_Bet3p_Bet5p_Trs20p_Trs23p_Trs31p_Trs33p COPII fusion
   H2O [cytoplasm] + GTP [cytoplasm] + KLMA 50139 COP coated [cytoplasm] -> H+ [cytoplasm] + phosphate [cytoplasm] + GDP [cytoplasm] + KLMA_50139[Golgi] [Golgi]

3584. KLMA 50144 ERAD misfold sec Kar2p complex
   6 H2O[endoplasmic reticulum] + 6 ATP [endoplasmic reticulum] + KLMA_50144 [endoplasmic reticulum] -> 6 H+[endoplasmic reticulum] + 6 phosphate [endoplasmic reticulum] + 6 ADP [endoplasmic reticulum] + KLMA_50144_misf [endoplasmic reticulum]

3585. KLMA 50144 cycle accumulation sec acc kar2p complex
   60 H2O[endoplasmic reticulum] + 60 ATP [endoplasmic reticulum] + KLMA_50144_misf2 [endoplasmic reticulum] -> 60 H+[endoplasmic reticulum] + 60 phosphate [endoplasmic reticulum] + 60 ADP [endoplasmic reticulum] + KLMA_50144_misfolding_acc [endoplasmic reticulum]

3586. KLMA_50144_s_COPII_normal_ERGL1A_sec_Sec12p_Sar1p_Sec23p_Sec24p_Erv29p_Bet1p_Bos1p_complex Pre budding complex forming for soluble proteins
   H2O[endoplasmic reticulum] + GTP [endoplasmic reticulum] + KLMA_50144 [endoplasmic reticulum] -> H+[endoplasmic reticulum] + GDP [endoplasmic reticulum] + phosphate [endoplasmic reticulum] + KLMA_50144_COP_coated [endoplasmic reticulum]

3587. KLMA_50144_COPII_common_ERGLA_Sec12p_Sar1p_Sec23p_Sec24p_Erv29p COPII formation
   KLMA_50144_COP_coated [endoplasmic reticulum] -> KLMA 50144 COP coated [cytoplasm]

3588. KLMA_50144_COPII_common_ERGLA_Ypt1p_Uso1p_bug1p_Bet3p_Bet5p_Trs20p_Trs23p_Trs31p_Trs33p COPII fusion
   H2O [cytoplasm] + GTP [cytoplasm] + KLMA 50144 COP coated [cytoplasm] -> H+ [cytoplasm] + phosphate [cytoplasm] + GDP [cytoplasm] + KLMA_50144[Golgi] [Golgi]

3589. KLMA_50177_ERNG_FLI_NG_Cwh41p_complex ER Glycan trimming I
   14 H2O[endoplasmic reticulum] + KLMA_50177_G3M9 [endoplasmic reticulum] -> 14 D-glucose[endoplasmic reticulum] + KLMA_50177_G2M9 [endoplasmic reticulum]

3590. KLMA_50177_ERNG_FLII_NG_Rot2p_complex ER Glycan trimming II
   14 H2O[endoplasmic reticulum] + KLMA_50177_G2M9 [endoplasmic reticulum] -> 14 D-glucose[endoplasmic reticulum] + KLMA_50177_G1M9 [endoplasmic reticulum]

3591. KLMA_50177_ERNG_FLIII_NG_Rot2p_complex ER Glycan trimming III
   14 H2O[endoplasmic reticulum] + KLMA_50177_G1M9 [endoplasmic reticulum] -> 14 D-glucose[endoplasmic reticulum] + KLMA_50177_M9 [endoplasmic reticulum]

3592. KLMA_50177_ERNG_FLIV_NG_Mns1p_complex ER demanosylation I
   14 H2O[endoplasmic reticulum] + KLMA_50177_M9 [endoplasmic reticulum] -> 14 D-mannose [endoplasmic reticulum] + KLMA_50177_M8 [endoplasmic reticulum]

3593. KLMA_50177_M8_COPII_TransM_ERGL1B_sec_Sec12p_Sar1p_Sec23p_Sec24p_Bet1p_Bos1p_complex Pre budding complex forming for soluble proteins
   H2O[endoplasmic reticulum] + GTP [endoplasmic reticulum] + KLMA_50177_M8 [endoplasmic reticulum] -> H+[endoplasmic reticulum] + GDP [endoplasmic reticulum] + phosphate [endoplasmic reticulum] + KLMA_50177_M8_COP_coated [endoplasmic reticulum]

3594. KLMA_50177_M8_COPII_common_ERGLA_Sec12p_Sar1p_Sec23p_Sec24p_Erv29p COPII formation
   KLMA_50177_M8_COP_coated [endoplasmic reticulum] -> KLMA 50177 M8 COP coated [cytoplasm]

3595. KLMA_50177_M8_COPII_common_ERGLA_Ypt1p_Uso1p_bug1p_Bet3p_Bet5p_Trs20p_Trs23p_Trs31p_Trs33p COPII fusion
   H2O [cytoplasm] + GTP [cytoplasm] + KLMA 50177 M8 COP coated [cytoplasm] -> H+ [cytoplasm] + phosphate [cytoplasm] + GDP [cytoplasm] + KLMA 50177 M8[Golgi] [Golgi]

3596. KLMA 50177 M9 ERAD misfold sec Kar2p complex
   37 H2O[endoplasmic reticulum] + 37 ATP [endoplasmic reticulum] + KLMA_50177_M9 [endoplasmic reticulum] -> 37 H+[endoplasmic reticulum] + 37 phosphate [endoplasmic reticulum] + 37 ADP [endoplasmic reticulum] + KLMA_50177_M9_misf [endoplasmic reticulum]

3597. KLMA_50177_M9_ER demanosylation_s_ERAD3A_sec_Mns1p_complex
   14 H2O[endoplasmic reticulum] + KLMA_50177_M9_misf_G1 [endoplasmic reticulum] -> 14 D-mannose [endoplasmic reticulum] + KLMA_50177_M9_misf_G2 [endoplasmic reticulum]

3598. KLMA_50177_M9_ERNG_FL_NG_Htm1p_Pdi1P complex ER demanosylation
   14 H2O[endoplasmic reticulum] + KLMA_50177_M9_misf_G2 [endoplasmic reticulum] -> 14 D-mannose [endoplasmic reticulum] + KLMA_50177_M9_misf_G3 [endoplasmic reticulum]

3599. KLMA_20085_GPI_the luminal part of the protein is attached to a GPI anchor via a phosphoethanolaminethe luminal part of the protein is attached to a GPI anchor via a phosphoethanolamine_GPIR_complex
   6-O-2-O-((2-aminoethyl)phosphoryl)-alpha-D-mannosyl-(1-2)-{alpha-D-mannosyl-2-O-((2-aminoethyl)phosphoryl)-(1-2)-alpha-D-mannosyl-(1-6)-2-O-((2-aminoethyl)phosphoryl)-alpha-D-mannosyl-(1-4)-alpha-D-glucosaminyl}-O-acyl-1-phosphatidyl-1D-myo-inositol [endoplasmic reticulum] + KLMA_20085 [endoplasmic reticulum] -> H2O[endoplasmic reticulum] + KLMA_20085_GPI_G1 [endoplasmic reticulum]

3600. KLMA_20085_GPI_removes the acyl chain from the inositol_Bst1p
   KLMA_20085_GPI_G1 [endoplasmic reticulum] -> palmitate [endoplasmic reticulum membrane] + KLMA_20085_GPI_G2 [endoplasmic reticulum]

3601. KLMA 50177 M9 cycle accumulation sec acc kar2p complex
   370 H2O[endoplasmic reticulum] + 370 ATP [endoplasmic reticulum] + KLMA_50177_M9_misf2 [endoplasmic reticulum] -> 370 H+[endoplasmic reticulum] + 370 phosphate [endoplasmic reticulum] + 370 ADP [endoplasmic reticulum] + KLMA_50177_M9_misfolding_acc [endoplasmic reticulum]

3602. KLMA 50192 ERAD misfold sec Kar2p complex
   6 H2O[endoplasmic reticulum] + 6 ATP [endoplasmic reticulum] + KLMA_50192 [endoplasmic reticulum] -> 6 H+[endoplasmic reticulum] + 6 phosphate [endoplasmic reticulum] + 6 ADP [endoplasmic reticulum] + KLMA_50192_misf [endoplasmic reticulum]

3603. KLMA 50192 cycle accumulation sec acc kar2p complex
   60 H2O[endoplasmic reticulum] + 60 ATP [endoplasmic reticulum] + KLMA_50192_misf2 [endoplasmic reticulum] -> 60 H+[endoplasmic reticulum] + 60 phosphate [endoplasmic reticulum] + 60 ADP [endoplasmic reticulum] + KLMA_50192_misfolding_acc [endoplasmic reticulum]

3604. KLMA_50192_COPII_TransM_ERGL1B_sec_Sec12p_Sar1p_Sec23p_Sec24p_Bet1p_Bos1p_complex Pre budding complex forming for soluble proteins
   H2O[endoplasmic reticulum] + GTP [endoplasmic reticulum] + KLMA_50192 [endoplasmic reticulum] -> H+[endoplasmic reticulum] + GDP [endoplasmic reticulum] + phosphate [endoplasmic reticulum] + KLMA_50192_COP_coated [endoplasmic reticulum]

3605. KLMA_50192_COPII_common_ERGLA_Sec12p_Sar1p_Sec23p_Sec24p_Erv29p COPII formation
   KLMA_50192_COP_coated [endoplasmic reticulum] -> KLMA 50192 COP coated [cytoplasm]

3606. KLMA_50192_COPII_common_ERGLA_Ypt1p_Uso1p_bug1p_Bet3p_Bet5p_Trs20p_Trs23p_Trs31p_Trs33p COPII fusion
   H2O [cytoplasm] + GTP [cytoplasm] + KLMA 50192 COP coated [cytoplasm] -> H+ [cytoplasm] + phosphate [cytoplasm] + GDP [cytoplasm] + KLMA_50192[Golgi] [Golgi]

3607. KLMA 50195 ERAD misfold sec Kar2p complex
   6 H2O[endoplasmic reticulum] + 6 ATP [endoplasmic reticulum] + KLMA_50195 [endoplasmic reticulum] -> 6 H+[endoplasmic reticulum] + 6 phosphate [endoplasmic reticulum] + 6 ADP [endoplasmic reticulum] + KLMA_50195_misf [endoplasmic reticulum]

3608. KLMA 50195 cycle accumulation sec acc kar2p complex
   60 H2O[endoplasmic reticulum] + 60 ATP [endoplasmic reticulum] + KLMA_50195_misf2 [endoplasmic reticulum] -> 60 H+[endoplasmic reticulum] + 60 phosphate [endoplasmic reticulum] + 60 ADP [endoplasmic reticulum] + KLMA_50195_misfolding_acc [endoplasmic reticulum]

3609. KLMA_50195_COPII_TransM_ERGL1B_sec_Sec12p_Sar1p_Sec23p_Sec24p_Bet1p_Bos1p_complex Pre budding complex forming for soluble proteins
   H2O[endoplasmic reticulum] + GTP [endoplasmic reticulum] + KLMA_50195 [endoplasmic reticulum] -> H+[endoplasmic reticulum] + GDP [endoplasmic reticulum] + phosphate [endoplasmic reticulum] + KLMA_50195_COP_coated [endoplasmic reticulum]

3610. KLMA_50195_COPII_common_ERGLA_Sec12p_Sar1p_Sec23p_Sec24p_Erv29p COPII formation
   KLMA_50195_COP_coated [endoplasmic reticulum] -> KLMA 50195 COP coated [cytoplasm]

3611. KLMA_50195_COPII_common_ERGLA_Ypt1p_Uso1p_bug1p_Bet3p_Bet5p_Trs20p_Trs23p_Trs31p_Trs33p COPII fusion
   H2O [cytoplasm] + GTP [cytoplasm] + KLMA 50195 COP coated [cytoplasm] -> H+ [cytoplasm] + phosphate [cytoplasm] + GDP [cytoplasm] + KLMA_50195[Golgi] [Golgi]

3612. KLMA 50197 ERAD misfold sec Kar2p complex
   47 H2O[endoplasmic reticulum] + 47 ATP [endoplasmic reticulum] + KLMA_50197 [endoplasmic reticulum] -> 47 H+[endoplasmic reticulum] + 47 phosphate [endoplasmic reticulum] + 47 ADP [endoplasmic reticulum] + KLMA_50197_misf [endoplasmic reticulum]

3613. KLMA 50197 cycle accumulation sec acc kar2p complex
   470 H2O[endoplasmic reticulum] + 470 ATP [endoplasmic reticulum] + KLMA_50197_misf2 [endoplasmic reticulum] -> 470 H+[endoplasmic reticulum] + 470 phosphate [endoplasmic reticulum] + 470 ADP [endoplasmic reticulum] + KLMA_50197_misfolding_acc [endoplasmic reticulum]

3614. KLMA_50197_COPII_TransM_ERGL1B_sec_Sec12p_Sar1p_Sec23p_Sec24p_Bet1p_Bos1p_complex Pre budding complex forming for soluble proteins
   H2O[endoplasmic reticulum] + GTP [endoplasmic reticulum] + KLMA_50197 [endoplasmic reticulum] -> H+[endoplasmic reticulum] + GDP [endoplasmic reticulum] + phosphate [endoplasmic reticulum] + KLMA_50197_COP_coated [endoplasmic reticulum]

3615. KLMA_50197_COPII_common_ERGLA_Sec12p_Sar1p_Sec23p_Sec24p_Erv29p COPII formation
   KLMA_50197_COP_coated [endoplasmic reticulum] -> KLMA 50197 COP coated [cytoplasm]

3616. KLMA_50197_COPII_common_ERGLA_Ypt1p_Uso1p_bug1p_Bet3p_Bet5p_Trs20p_Trs23p_Trs31p_Trs33p COPII fusion
   H2O [cytoplasm] + GTP [cytoplasm] + KLMA 50197 COP coated [cytoplasm] -> H+ [cytoplasm] + phosphate [cytoplasm] + GDP [cytoplasm] + KLMA_50197[Golgi] [Golgi]

3617. KLMA 50232 ERAD misfold sec Kar2p complex
   15 H2O[endoplasmic reticulum] + 15 ATP [endoplasmic reticulum] + KLMA_50232 [endoplasmic reticulum] -> 15 H+[endoplasmic reticulum] + 15 phosphate [endoplasmic reticulum] + 15 ADP [endoplasmic reticulum] + KLMA_50232_misf [endoplasmic reticulum]

3618. KLMA 50232 cycle accumulation sec acc kar2p complex
   150 H2O[endoplasmic reticulum] + 150 ATP [endoplasmic reticulum] + KLMA_50232_misf2 [endoplasmic reticulum] -> 150 H+[endoplasmic reticulum] + 150 phosphate [endoplasmic reticulum] + 150 ADP [endoplasmic reticulum] + KLMA_50232_misfolding_acc [endoplasmic reticulum]

3619. KLMA_50232_COPII_TransM_ERGL1B_sec_Sec12p_Sar1p_Sec23p_Sec24p_Bet1p_Bos1p_complex Pre budding complex forming for soluble proteins
   H2O[endoplasmic reticulum] + GTP [endoplasmic reticulum] + KLMA_50232 [endoplasmic reticulum] -> H+[endoplasmic reticulum] + GDP [endoplasmic reticulum] + phosphate [endoplasmic reticulum] + KLMA_50232_COP_coated [endoplasmic reticulum]

3620. KLMA_50232_COPII_common_ERGLA_Sec12p_Sar1p_Sec23p_Sec24p_Erv29p COPII formation
   KLMA_50232_COP_coated [endoplasmic reticulum] -> KLMA 50232 COP coated [cytoplasm]

3621. KLMA_50232_COPII_common_ERGLA_Ypt1p_Uso1p_bug1p_Bet3p_Bet5p_Trs20p_Trs23p_Trs31p_Trs33p COPII fusion
   H2O [cytoplasm] + GTP [cytoplasm] + KLMA 50232 COP coated [cytoplasm] -> H+ [cytoplasm] + phosphate [cytoplasm] + GDP [cytoplasm] + KLMA_50232[Golgi] [Golgi]

3622. KLMA 50233 ERAD misfold sec Kar2p complex
   17 H2O[endoplasmic reticulum] + 17 ATP [endoplasmic reticulum] + KLMA_50233 [endoplasmic reticulum] -> 17 H+[endoplasmic reticulum] + 17 phosphate [endoplasmic reticulum] + 17 ADP [endoplasmic reticulum] + KLMA_50233_misf [endoplasmic reticulum]

3623. KLMA 50233 cycle accumulation sec acc kar2p complex
   170 H2O[endoplasmic reticulum] + 170 ATP [endoplasmic reticulum] + KLMA_50233_misf2 [endoplasmic reticulum] -> 170 H+[endoplasmic reticulum] + 170 phosphate [endoplasmic reticulum] + 170 ADP [endoplasmic reticulum] + KLMA_50233_misfolding_acc [endoplasmic reticulum]

3624. KLMA_50233_COPII_TransM_ERGL1B_sec_Sec12p_Sar1p_Sec23p_Sec24p_Bet1p_Bos1p_complex Pre budding complex forming for soluble proteins
   H2O[endoplasmic reticulum] + GTP [endoplasmic reticulum] + KLMA_50233 [endoplasmic reticulum] -> H+[endoplasmic reticulum] + GDP [endoplasmic reticulum] + phosphate [endoplasmic reticulum] + KLMA_50233_COP_coated [endoplasmic reticulum]

3625. KLMA_50233_COPII_common_ERGLA_Sec12p_Sar1p_Sec23p_Sec24p_Erv29p COPII formation
   KLMA_50233_COP_coated [endoplasmic reticulum] -> KLMA 50233 COP coated [cytoplasm]

3626. KLMA_50233_COPII_common_ERGLA_Ypt1p_Uso1p_bug1p_Bet3p_Bet5p_Trs20p_Trs23p_Trs31p_Trs33p COPII fusion
   H2O [cytoplasm] + GTP [cytoplasm] + KLMA 50233 COP coated [cytoplasm] -> H+ [cytoplasm] + phosphate [cytoplasm] + GDP [cytoplasm] + KLMA_50233[Golgi] [Golgi]

3627. KLMA_50235_ERNG_FLI_NG_Cwh41p_complex ER Glycan trimming I
   4 H2O[endoplasmic reticulum] + KLMA_50235_G3M9 [endoplasmic reticulum] -> 4 D-glucose[endoplasmic reticulum] + KLMA_50235_G2M9 [endoplasmic reticulum]

3628. KLMA_50235_ERNG_FLII_NG_Rot2p_complex ER Glycan trimming II
   4 H2O[endoplasmic reticulum] + KLMA_50235_G2M9 [endoplasmic reticulum] -> 4 D-glucose[endoplasmic reticulum] + KLMA_50235_G1M9 [endoplasmic reticulum]

3629. KLMA_50235_ERNG_FLIII_NG_Rot2p_complex ER Glycan trimming III
   4 H2O[endoplasmic reticulum] + KLMA_50235_G1M9 [endoplasmic reticulum] -> 4 D-glucose[endoplasmic reticulum] + KLMA_50235_M9 [endoplasmic reticulum]

3630. KLMA_50235_ERNG_FLIV_NG_Mns1p_complex ER demanosylation I
   4 H2O[endoplasmic reticulum] + KLMA_50235_M9 [endoplasmic reticulum] -> 4 D-mannose [endoplasmic reticulum] + KLMA_50235_M8 [endoplasmic reticulum]

3631. KLMA_50235_M8_COPII_TransM_ERGL1B_sec_Sec12p_Sar1p_Sec23p_Sec24p_Bet1p_Bos1p_complex Pre budding complex forming for soluble proteins
   H2O[endoplasmic reticulum] + GTP [endoplasmic reticulum] + KLMA_50235_M8 [endoplasmic reticulum] -> H+[endoplasmic reticulum] + GDP [endoplasmic reticulum] + phosphate [endoplasmic reticulum] + KLMA_50235_M8_COP_coated [endoplasmic reticulum]

3632. KLMA_50235_M8_COPII_common_ERGLA_Sec12p_Sar1p_Sec23p_Sec24p_Erv29p COPII formation
   KLMA_50235_M8_COP_coated [endoplasmic reticulum] -> KLMA 50235 M8 COP coated [cytoplasm]

3633. KLMA_50235_M8_COPII_common_ERGLA_Ypt1p_Uso1p_bug1p_Bet3p_Bet5p_Trs20p_Trs23p_Trs31p_Trs33p COPII fusion
   H2O [cytoplasm] + GTP [cytoplasm] + KLMA 50235 M8 COP coated [cytoplasm] -> H+ [cytoplasm] + phosphate [cytoplasm] + GDP [cytoplasm] + KLMA 50235 M8[Golgi] [Golgi]

3634. KLMA 50235 M9 ERAD misfold sec Kar2p complex
   17 H2O[endoplasmic reticulum] + 17 ATP [endoplasmic reticulum] + KLMA_50235_M9 [endoplasmic reticulum] -> 17 H+[endoplasmic reticulum] + 17 phosphate [endoplasmic reticulum] + 17 ADP [endoplasmic reticulum] + KLMA_50235_M9_misf [endoplasmic reticulum]

3635. KLMA_50235_M9_ER demanosylation_s_ERAD3A_sec_Mns1p_complex
   4 H2O[endoplasmic reticulum] + KLMA_50235_M9_misf_G1 [endoplasmic reticulum] -> 4 D-mannose [endoplasmic reticulum] + KLMA_50235_M9_misf_G2 [endoplasmic reticulum]

3636. KLMA_50235_M9_ERNG_FL_NG_Htm1p_Pdi1P complex ER demanosylation
   4 H2O[endoplasmic reticulum] + KLMA_50235_M9_misf_G2 [endoplasmic reticulum] -> 4 D-mannose [endoplasmic reticulum] + KLMA_50235_M9_misf_G3 [endoplasmic reticulum]

3637. KLMA 50235 M9 cycle accumulation sec acc kar2p complex
   170 H2O[endoplasmic reticulum] + 170 ATP [endoplasmic reticulum] + KLMA_50235_M9_misf2 [endoplasmic reticulum] -> 170 H+[endoplasmic reticulum] + 170 phosphate [endoplasmic reticulum] + 170 ADP [endoplasmic reticulum] + KLMA_50235_M9_misfolding_acc [endoplasmic reticulum]

3638. KLMA_50250_OG_M1_ERNG_FLI_NG_Cwh41p_complex ER Glycan trimming I
   6 H2O[endoplasmic reticulum] + KLMA_50250_OG_M1_G3M9 [endoplasmic reticulum] -> 6 D-glucose[endoplasmic reticulum] + KLMA_50250_OG_M1_G2M9 [endoplasmic reticulum]

3639. KLMA_50250_OG_M1_ERNG_FLII_NG_Rot2p_complex ER Glycan trimming II
   6 H2O[endoplasmic reticulum] + KLMA_50250_OG_M1_G2M9 [endoplasmic reticulum] -> 6 D-glucose[endoplasmic reticulum] + KLMA_50250_OG_M1_G1M9 [endoplasmic reticulum]

3640. KLMA_50250_OG_M1_ERNG_FLIII_NG_Rot2p_complex ER Glycan trimming III
   6 H2O[endoplasmic reticulum] + KLMA_50250_OG_M1_G1M9 [endoplasmic reticulum] -> 6 D-glucose[endoplasmic reticulum] + KLMA_50250_OG_M1_M9 [endoplasmic reticulum]

3641. KLMA_50250_OG_M1_ERNG_FLIV_NG_Mns1p_complex ER demanosylation I
   6 H2O[endoplasmic reticulum] + KLMA_50250_OG_M1_M9 [endoplasmic reticulum] -> 6 D-mannose [endoplasmic reticulum] + KLMA_50250_OG_M1_M8 [endoplasmic reticulum]

3642. KLMA_50250_OG_M1_M8_COPII_TransM_ERGL1B_sec_Sec12p_Sar1p_Sec23p_Sec24p_Bet1p_Bos1p_complex Pre budding complex forming for soluble proteins
   H2O[endoplasmic reticulum] + GTP [endoplasmic reticulum] + KLMA_50250_OG_M1_M8 [endoplasmic reticulum] -> H+[endoplasmic reticulum] + GDP [endoplasmic reticulum] + phosphate [endoplasmic reticulum] + KLMA_50250_OG_M1_M8_COP_coated [endoplasmic reticulum]

3643. KLMA_50250_OG_M1_M8_COPII_common_ERGLA_Sec12p_Sar1p_Sec23p_Sec24p_Erv29p COPII formation
   KLMA_50250_OG_M1_M8_COP_coated [endoplasmic reticulum] -> KLMA 50250 OG M1 M8 COP coated [cytoplasm]

3644. KLMA_50250_OG_M1_M8_COPII_common_ERGLA_Ypt1p_Uso1p_bug1p_Bet3p_Bet5p_Trs20p_Trs23p_Trs31p_Trs33p COPII fusion
   H2O [cytoplasm] + GTP [cytoplasm] + KLMA 50250 OG M1 M8 COP coated [cytoplasm] -> H+ [cytoplasm] + phosphate [cytoplasm] + GDP [cytoplasm] + KLMA 50250 OG M1 M8[Golgi] [Golgi]

3645. KLMA 50250 OG M1 M9 ERAD misfold sec Kar2p complex
   23 H2O[endoplasmic reticulum] + 23 ATP [endoplasmic reticulum] + KLMA_50250_OG_M1_M9 [endoplasmic reticulum] -> 23 H+[endoplasmic reticulum] + 23 phosphate [endoplasmic reticulum] + 23 ADP [endoplasmic reticulum] + KLMA_50250_OG_M1_M9_misf [endoplasmic reticulum]

3646. KLMA_50250_OG_M1_M9_ER demanosylation_s_ERAD3A_sec_Mns1p_complex
   6 H2O[endoplasmic reticulum] + KLMA_50250_OG_M1_M9_misf_G1 [endoplasmic reticulum] -> 6 D-mannose [endoplasmic reticulum] + KLMA_50250_OG_M1_M9_misf_G2 [endoplasmic reticulum]

3647. KLMA_50250_OG_M1_M9_ERNG_FL_NG_Htm1p_Pdi1P complex ER demanosylation
   6 H2O[endoplasmic reticulum] + KLMA_50250_OG_M1_M9_misf_G2 [endoplasmic reticulum] -> 6 D-mannose [endoplasmic reticulum] + KLMA_50250_OG_M1_M9_misf_G3 [endoplasmic reticulum]

3648. KLMA 50250 OG M1 M9 cycle accumulation sec acc kar2p complex
   230 H2O[endoplasmic reticulum] + 230 ATP [endoplasmic reticulum] + KLMA_50250_OG_M1_M9_misf2 [endoplasmic reticulum] -> 230 H+[endoplasmic reticulum] + 230 phosphate [endoplasmic reticulum] + 230 ADP [endoplasmic reticulum] + KLMA_50250_OG_M1_M9_misfolding_acc [endoplasmic reticulum]

3649. KLMA_50267_ERNG_FLI_NG_Cwh41p_complex ER Glycan trimming I
   H2O[endoplasmic reticulum] + KLMA_50267_G3M9 [endoplasmic reticulum] -> D-glucose[endoplasmic reticulum] + KLMA_50267_G2M9 [endoplasmic reticulum]

3650. KLMA_50267_ERNG_FLII_NG_Rot2p_complex ER Glycan trimming II
   H2O[endoplasmic reticulum] + KLMA_50267_G2M9 [endoplasmic reticulum] -> D-glucose[endoplasmic reticulum] + KLMA_50267_G1M9 [endoplasmic reticulum]

3651. KLMA_50267_ERNG_FLIII_NG_Rot2p_complex ER Glycan trimming III
   H2O[endoplasmic reticulum] + KLMA_50267_G1M9 [endoplasmic reticulum] -> D-glucose[endoplasmic reticulum] + KLMA_50267_M9 [endoplasmic reticulum]

3652. KLMA_50267_ERNG_FLIV_NG_Mns1p_complex ER demanosylation I
   H2O[endoplasmic reticulum] + KLMA_50267_M9 [endoplasmic reticulum] -> D-mannose [endoplasmic reticulum] + KLMA_50267_M8 [endoplasmic reticulum]

3653. KLMA_50267_M8_COPII_TransM_ERGL1B_sec_Sec12p_Sar1p_Sec23p_Sec24p_Bet1p_Bos1p_complex Pre budding complex forming for soluble proteins
   H2O[endoplasmic reticulum] + GTP [endoplasmic reticulum] + KLMA_50267_M8 [endoplasmic reticulum] -> H+[endoplasmic reticulum] + GDP [endoplasmic reticulum] + phosphate [endoplasmic reticulum] + KLMA_50267_M8_COP_coated [endoplasmic reticulum]

3654. KLMA_50267_M8_COPII_common_ERGLA_Sec12p_Sar1p_Sec23p_Sec24p_Erv29p COPII formation
   KLMA_50267_M8_COP_coated [endoplasmic reticulum] -> KLMA 50267 M8 COP coated [cytoplasm]

3655. KLMA_50267_M8_COPII_common_ERGLA_Ypt1p_Uso1p_bug1p_Bet3p_Bet5p_Trs20p_Trs23p_Trs31p_Trs33p COPII fusion
   H2O [cytoplasm] + GTP [cytoplasm] + KLMA 50267 M8 COP coated [cytoplasm] -> H+ [cytoplasm] + phosphate [cytoplasm] + GDP [cytoplasm] + KLMA 50267 M8[Golgi] [Golgi]

3656. KLMA 50267 M9 ERAD misfold sec Kar2p complex
   10 H2O[endoplasmic reticulum] + 10 ATP [endoplasmic reticulum] + KLMA_50267_M9 [endoplasmic reticulum] -> 10 H+[endoplasmic reticulum] + 10 phosphate [endoplasmic reticulum] + 10 ADP [endoplasmic reticulum] + KLMA_50267_M9_misf [endoplasmic reticulum]

3657. KLMA_50267_M9_ER demanosylation_s_ERAD3A_sec_Mns1p_complex
   H2O[endoplasmic reticulum] + KLMA_50267_M9_misf_G1 [endoplasmic reticulum] -> D-mannose [endoplasmic reticulum] + KLMA_50267_M9_misf_G2 [endoplasmic reticulum]

3658. KLMA_50267_M9_ERNG_FL_NG_Htm1p_Pdi1P complex ER demanosylation
   H2O[endoplasmic reticulum] + KLMA_50267_M9_misf_G2 [endoplasmic reticulum] -> D-mannose [endoplasmic reticulum] + KLMA_50267_M9_misf_G3 [endoplasmic reticulum]

3659. KLMA 50267 M9 cycle accumulation sec acc kar2p complex
   100 H2O[endoplasmic reticulum] + 100 ATP [endoplasmic reticulum] + KLMA_50267_M9_misf2 [endoplasmic reticulum] -> 100 H+[endoplasmic reticulum] + 100 phosphate [endoplasmic reticulum] + 100 ADP [endoplasmic reticulum] + KLMA_50267_M9_misfolding_acc [endoplasmic reticulum]

3660. KLMA 50271 ERAD misfold sec Kar2p complex
   9 H2O[endoplasmic reticulum] + 9 ATP [endoplasmic reticulum] + KLMA_50271 [endoplasmic reticulum] -> 9 H+[endoplasmic reticulum] + 9 phosphate [endoplasmic reticulum] + 9 ADP [endoplasmic reticulum] + KLMA_50271_misf [endoplasmic reticulum]

3661. KLMA 50271 cycle accumulation sec acc kar2p complex
   90 H2O[endoplasmic reticulum] + 90 ATP [endoplasmic reticulum] + KLMA_50271_misf2 [endoplasmic reticulum] -> 90 H+[endoplasmic reticulum] + 90 phosphate [endoplasmic reticulum] + 90 ADP [endoplasmic reticulum] + KLMA_50271_misfolding_acc [endoplasmic reticulum]

3662. KLMA_50271_COPII_TransM_ERGL1B_sec_Sec12p_Sar1p_Sec23p_Sec24p_Bet1p_Bos1p_complex Pre budding complex forming for soluble proteins
   H2O[endoplasmic reticulum] + GTP [endoplasmic reticulum] + KLMA_50271 [endoplasmic reticulum] -> H+[endoplasmic reticulum] + GDP [endoplasmic reticulum] + phosphate [endoplasmic reticulum] + KLMA_50271_COP_coated [endoplasmic reticulum]

Subsystem: Transport